One subsystem of AGORA2 Rhodococcus equi NBRC 101255, a genome-scale metabolic model of Rhodococcus equi NBRC 101255, version 2.01: 17 reactions and 44 genes.

reaction | equation | compartment | EC | gene rule | PMID
aspartate kinase, irreversible | L-aspartate + ATP → 4-Phospho-L-aspartate + ADP | cytosol | - | g.208134.CDS.453 or g.208134.CDS.2374 | -
aspartate-semialdehyde dehydrogenase | L-Aspartate 4-semialdehyde + NADP+ + phosphate ⇌ 4-Phospho-L-aspartate + H+ + NADPH | cytosol | 1.2.1.11 | g.208134.CDS.514 or g.208134.CDS.514 | -
choline dehydrogenase | Choline + NAD+ → betaine aldehyde + H+ + NADH | cytosol | 1.1.1.-, 1.1.1.1 | g.208134.CDS.3233 or (g.208134.CDS.3602 or g.208134.CDS.3601 or g.208134.CDS.3590 or g.208134.CDS.2532 or g.208134.CDS.2864 or g.208134.CDS.3373 or g.208134.CDS.988 or g.208134.CDS.1119 or g.208134.CDS.3108 or g.208134.CDS.1807 or g.208134.CDS.4785 or g.208134.CDS.3976 or g.208134.CDS.2958 or g.208134.CDS.4742 or g.208134.CDS.3977 or g.208134.CDS.915) | -
homoserine dehydrogenase (NADH) | L-homoserine + NAD+ ⇌ L-Aspartate 4-semialdehyde + H+ + NADH | cytosol | 1.1.1.3 | g.208134.CDS.1334 or g.208134.CDS.1334 | -
homoserine dehydrogenase (NADPH) | L-homoserine + NADP+ ⇌ L-Aspartate 4-semialdehyde + H+ + NADPH | cytosol | 1.1.1.3 | g.208134.CDS.1334 or g.208134.CDS.1334 | -
homoserine kinase | ATP + L-homoserine → ADP + H+ + O-phosphonato-L-homoserine(2-) | cytosol | 2.7.1.39 | g.208134.CDS.1172 | -
Threonine Synthase | H2O + O-phosphonato-L-homoserine(2-) → phosphate + L-threonine | cytosol | 4.2.3.1 | g.208134.CDS.1797 | -
L-Threonine Deaminase | L-threonine → 2-Oxobutanoate + Ammonium | cytosol | 4.3.1.19 | g.208134.CDS.2885 | -
3-Phospho-D-glycerateNAD+ 2-oxidoreductase | 3-Phospho-D-glycerate + NAD+ ⇌ 3-phosphonatooxypyruvate(3-) + H+ + NADH | cytosol | 1.1.1.95 | g.208134.CDS.3077 or g.208134.CDS.4035 or g.208134.CDS.4328 or g.208134.CDS.4948 or g.208134.CDS.72 | -
Phosphoserine Transaminase | 3-phosphonatooxypyruvate(3-) + L-glutamate → 2-Oxoglutarate + O-Phospho-L-serine | cytosol | 2.6.1.52 | g.208134.CDS.1647 | -
Phosphoserine Phosphatase (L-Serine) | H2O + O-Phospho-L-serine → phosphate + L-serine | cytosol | 3.1.3.3 | g.208134.CDS.36 or g.208134.CDS.3201 or g.208134.CDS.1738 or g.208134.CDS.3079 | -
L-Serine hydro-lyase (adding homocysteine) | Hydrogen sulfide + L-serine → L-cysteine + H2O | cytosol | - | g.208134.CDS.1856 | -
Glycine Hydroxymethyltransferase, Reversible | L-serine + 5,6,7,8-Tetrahydrofolate ⇌ Glycine + H2O + 5,10-Methylenetetrahydrofolate | cytosol | 2.1.2.1 | g.208134.CDS.1632 | -
glycine-cleavage complex | Glycine + H+ + Lipoylprotein → S-Aminomethyldihydrolipoylprotein + CO2 | cytosol | 1.4.4.2 | g.208134.CDS.2358 | -
glycine cleavage complex | S-Aminomethyldihydrolipoylprotein + 5,6,7,8-Tetrahydrofolate → Dihydrolipolprotein + 5,10-Methylenetetrahydrofolate + Ammonium | cytosol | 2.1.2.10 | (g.208134.CDS.2336 and g.208134.CDS.2507) or g.208134.CDS.1625 | -
glycine-cleavage complex | Dihydrolipolprotein + NAD+ → H+ + Lipoylprotein + NADH | cytosol | 1.8.1.4 | (g.208134.CDS.3184 or g.208134.CDS.3937) or (g.208134.CDS.2507 and g.208134.CDS.2358) or unknown genes and g.208134.CDS.2507) | -
sarcosine oxidase | H2O + O2 + Sarcosine → formaldehyde + Glycine + Hydrogen peroxide | cytosol | 1.5.3.1 | unknown gene and (g.208134.CDS.4904 or g.208134.CDS.4953) | -

Genes: g.208134.CDS.514, g.208134.CDS.453, g.208134.CDS.2374, g.208134.CDS.3233, g.208134.CDS.3602, g.208134.CDS.3601, g.208134.CDS.3590, g.208134.CDS.2532, g.208134.CDS.2864, g.208134.CDS.3373, g.208134.CDS.988, g.208134.CDS.1119, g.208134.CDS.3108, g.208134.CDS.1807, g.208134.CDS.4785, g.208134.CDS.3976, g.208134.CDS.2958, g.208134.CDS.4742, g.208134.CDS.3977, g.208134.CDS.915, g.208134.CDS.1856, g.208134.CDS.2358, g.208134.CDS.2336, g.208134.CDS.2507, g.208134.CDS.1625, g.208134.CDS.3184, g.208134.CDS.3937, g.208134.CDS.1632, g.208134.CDS.1334, g.208134.CDS.1172, g.208134.CDS.3077, g.208134.CDS.4035, g.208134.CDS.4328, g.208134.CDS.4948, g.208134.CDS.72, g.208134.CDS.1647, g.208134.CDS.36, g.208134.CDS.3201, g.208134.CDS.1738, g.208134.CDS.3079, g.208134.CDS.4904, g.208134.CDS.4953, g.208134.CDS.2885, g.208134.CDS.1797

Subsystem: Glycine, serine, alanine, and threonine metabolism